FNEF8-bin_25_2_model_KBase_model (celawson87/reverseEcology): Glyoxylate and dicarboxylate metabolism
Organism: an organism or community that the file does not name
7 reactions and 10 genes.
The model file names no subsystems; reactions are grouped by the subsystem or pathway that their identifiers have in BiGG, VMH, KEGG or MetaCyc, so a group may be only a fragment of its pathway.

reaction | equation | compartment | EC | gene rule | PMID
rxn03440 | L-erythro-3-Methylmalyl-CoA <-> H2O + Mesaconyl-CoA | cytosol_0 | 4.2.1.148 | FNEF8-bin_25_2.CDS.7006 or FNEF8-bin_25_2.CDS.5385 or FNEF8-bin_25_2.CDS.9853 | -
hydroxypyruvate aldose ketose isomerase | Hydroxypyruvate <-> Tartronate semialdehyde | cytosol_0 | 5.3.1.22 | FNEF8-bin_25_2.CDS.8951 | -
hydrogen-peroxide:hydrogen-peroxide oxidoreductase | 2 H2O2 -> 2 H2O + O2 | cytosol_0 | 1.11.1.21, 1.11.1.6 | ((FNEF8-bin_25_2.CDS.5774)) or ((FNEF8-bin_25_2.CDS.5774)) | -
glycine synthase | NAD + Glycine + Tetrahydrofolate <-> NADH + CO2 + NH3 + 5-10-Methylenetetrahydrofolate | cytosol_0 | 1.4.4.2, 1.8.1.4, 2.1.2.10 | FNEF8-bin_25_2.CDS.8768 | -
4 hydroxy 2 oxoglutarate glyoxylate lyase pyruvate forming | 4-Hydroxy-2-oxoglutarate <-> Pyruvate + Glyoxalate | cytosol_0 | 4.1.3.16, 4.1.3.42 | ((FNEF8-bin_25_2.CDS.6325 or FNEF8-bin_25_2.CDS.5918) and (FNEF8-bin_25_2.CDS.6325 or FNEF8-bin_25_2.CDS.5918)) or ((FNEF8-bin_25_2.CDS.5918 or FNEF8-bin_25_2.CDS.6325)) | -
2 oxoglutarate glyoxylate succinaldehydetransferase decarboxylating | CO2 + 2-Hydroxy-3-oxoadipate <-> 2-Oxoglutarate + Glyoxalate + H+ | cytosol_0 | 2.2.1.5 | FNEF8-bin_25_2.CDS.8099 | -
L-Glutamate:ferredoxin oxidoreductase (transaminating) | 2 L-Glutamate + 2 Oxidizedferredoxin <-> 2-Oxoglutarate + L-Glutamine + 2 H+ + 2 Reducedferredoxin | cytosol_0 | 1.4.7.1 | FNEF8-bin_25_2.CDS.8456 | -